Pathway: Bacterial secretion system - Melissococcus plutonius DAT561
KEGG pathway mpx03070
Organism: Melissococcus plutonius DAT561 (Prokaryotes > Bacteria > Bacilli > Melissococcus)
Derived from the reference map by orthology, which does not show that the pathway is active here.
Class: Environmental Information Processing > Membrane transport

[Genes]
  MPD5_0301: preprotein translocase subunit SecE [K03073]
  MPD5_0473: preprotein translocase subunit SecG [K03075]
  MPD5_0140: preprotein translocase secY subunit [K03076]
  MPD5_1239: preprotein translocase subunit YajC [K03210]
  MPD5_0732: inner membrane protein translocase component YidC [K03217]
  MPD5_1636: inner membrane protein translocase component YidC [K03217]
  MPD5_1025: protein export cytoplasm protein SecA ATPase RNA helicase [K03070; EC 7.4.2.8]
  MPD5_1580: signal recognition particle receptor protein FtsY [K03110]
  MPD5_0909: signal recognition particle protein [K03106; EC 3.6.5.4]
